One subsystem of Mergem of Model Exported from COBRA Toolbox translated to bigg (mergem v1.1.0) (felipeg210303/Bacillus_GEMs_Paper), a genome-scale metabolic model of Bacillus subtilis subsp. subtilis str. 168: 12 reactions and 18 genes.
The model file names no subsystems; reactions are grouped by the subsystem or pathway that their identifiers have in BiGG, VMH, KEGG or MetaCyc, so a group may be only a fragment of its pathway.

- Acetyl_CoA + ATP + Bicarbonate => ADP + H + Malonyl_CoA + Phosphate in the cytoplasm. acetyl CoA carboxylase (EC 6.4.1.2), encoded by accA [BSU29200] and accD [BSU29210] and accB [BSU24350] and accC [BSU24340] and birA [BSU22440].
- 14 H + Isobutyryl_CoA + 5 Malonyl_CoA + 10 Nicotinamide adenine dinucleotide phosphate reduced => 5 CO2 + 6 Coenzyme_A + Fatty acid Iso C140 + 4 H2O + 10 NADP+ in the cytoplasm. b ketoacyl synthetase Iso C140 (EC 2.3.1.41), encoded by (fabD [BSU15900] and fabF [BSU11340] and fabG [BSU15910] and fabHA [BSU11330] and fabI [BSU11720] and ycsD [BSU04030]) or (fabD [BSU15900] and fabF [BSU11340] and fabG [BSU15910] and fabHB [BSU10170] and fabL [BSU08650] and fabZ [BSU36370]).
- ATP + Coenzyme_A + tetradecanoate C140 <=> AMP + Diphosphate + Tetradecanoyl CoA n C140CoA in the cytoplasm. fatty acid CoA ligase tetradecanoate, encoded by yhfT [BSU10360] or lcfB [BSU10270] or ldeI [BSU18250] or lcfA [BSU28560].
- 2 Methylbutanoyl CoA + 16 H + 6 Malonyl_CoA + 11 Nicotinamide adenine dinucleotide phosphate reduced => 6 CO2 + 7 Coenzyme_A + Fatty acid Anteiso C171 + 5 H2O + 11 NADP+ in the cytoplasm. b ketoacyl synthetase Anteiso C171 (EC 2.3.1.41), encoded by (fabD [BSU15900] and fabF [BSU11340] and fabG [BSU15910] and fabHA [BSU11330] and fabI [BSU11720] and ycsD [BSU04030]) or (fabD [BSU15900] and fabF [BSU11340] and fabG [BSU15910] and fabHB [BSU10170] and fabL [BSU08650] and fabZ [BSU36370]).
- 17 H + Isovaleryl_CoA + 6 Malonyl_CoA + 12 Nicotinamide adenine dinucleotide phosphate reduced => 6 CO2 + 7 Coenzyme_A + Fatty acid Iso C170 + 5 H2O + 12 NADP+ in the cytoplasm. b ketoacyl synthetase Iso C170 (EC 2.3.1.41), encoded by (fabD [BSU15900] and fabF [BSU11340] and fabG [BSU15910] and fabHA [BSU11330] and fabI [BSU11720] and ycsD [BSU04030]) or (fabD [BSU15900] and fabF [BSU11340] and fabG [BSU15910] and fabHB [BSU10170] and fabL [BSU08650] and fabZ [BSU36370]).
- 2 Methylbutanoyl CoA + 17 H + 6 Malonyl_CoA + 12 Nicotinamide adenine dinucleotide phosphate reduced => 6 CO2 + 7 Coenzyme_A + Fatty acid Anteiso C170 + 5 H2O + 12 NADP+ in the cytoplasm. b ketoacyl synthetase Anteiso C170 (EC 2.3.1.41), encoded by (fabD [BSU15900] and fabF [BSU11340] and fabG [BSU15910] and fabI [BSU11720] and ycsD [BSU04030]) or (fabD [BSU15900] and fabF [BSU11340] and fabG [BSU15910] and fabHB [BSU10170] and fabL [BSU08650] and fabZ [BSU36370]).
- 14 H + Isovaleryl_CoA + 5 Malonyl_CoA + 10 Nicotinamide adenine dinucleotide phosphate reduced => 5 CO2 + 6 Coenzyme_A + Fatty acid Iso C150 + 4 H2O + 10 NADP+ in the cytoplasm. b ketoacyl synthetase Iso C150 (EC 2.3.1.41), encoded by (fabD [BSU15900] and fabF [BSU11340] and fabG [BSU15910] and fabHB [BSU10170] and fabL [BSU08650] and fabZ [BSU36370]) or (fabD [BSU15900] and fabF [BSU11340] and fabG [BSU15910] and fabHA [BSU11330] and fabI [BSU11720] and ycsD [BSU04030]).
- 2 Methylbutanoyl CoA + 14 H + 5 Malonyl_CoA + 10 Nicotinamide adenine dinucleotide phosphate reduced => 5 CO2 + 6 Coenzyme_A + Fatty acid Anteiso C150 + 4 H2O + 10 NADP+ in the cytoplasm. b ketoacyl synthetase Anteiso C150 (EC 2.3.1.41), encoded by (fabD [BSU15900] and fabF [BSU11340] and fabG [BSU15910] and fabHA [BSU11330] and fabI [BSU11720] and ycsD [BSU04030]) or (fabD [BSU15900] and fabF [BSU11340] and fabG [BSU15910] and fabHB [BSU10170] and fabL [BSU08650] and fabZ [BSU36370]).
- 16 H + Isobutyryl_CoA + 6 Malonyl_CoA + 11 Nicotinamide adenine dinucleotide phosphate reduced => 6 CO2 + 7 Coenzyme_A + Fatty acid Iso C161 + 5 H2O + 11 NADP+ in the cytoplasm. b ketoacyl synthetase Iso C161 (EC 2.3.1.41), encoded by (fabD [BSU15900] and fabF [BSU11340] and fabG [BSU15910] and fabHB [BSU10170] and fabL [BSU08650] and fabZ [BSU36370]) or (fabD [BSU15900] and fabF [BSU11340] and fabG [BSU15910] and fabHA [BSU11330] and fabI [BSU11720] and ycsD [BSU04030]).
- 17 H + Isobutyryl_CoA + 6 Malonyl_CoA + 12 Nicotinamide adenine dinucleotide phosphate reduced => 6 CO2 + 7 Coenzyme_A + Fatty acid iso C160 + 5 H2O + 12 NADP+ in the cytoplasm. b ketoacyl synthetase Iso C160 (EC 2.3.1.41), encoded by (fabD [BSU15900] and fabF [BSU11340] and fabG [BSU15910] and fabHA [BSU11330] and fabI [BSU11720] and ycsD [BSU04030]) or (fabD [BSU15900] and fabF [BSU11340] and fabG [BSU15910] and fabHB [BSU10170] and fabL [BSU08650] and fabZ [BSU36370]).
- Acetyl_CoA + 19 H + 7 Malonyl_CoA + 13 Nicotinamide adenine dinucleotide phosphate reduced => 7 CO2 + 8 Coenzyme_A + 6 H2O + hexadecenoate n C161 + 13 NADP+ in the cytoplasm. b ketoacyl synthetase n C161, encoded by (fabD [BSU15900] and fabF [BSU11340] and fabG [BSU15910] and fabHA [BSU11330] and fabI [BSU11720] and ycsD [BSU04030]) or (fabD [BSU15900] and fabF [BSU11340] and fabG [BSU15910] and fabHB [BSU10170] and fabL [BSU08650] and fabZ [BSU36370]).
- 16 H + Isovaleryl_CoA + 6 Malonyl_CoA + 11 Nicotinamide adenine dinucleotide phosphate reduced => 6 CO2 + 7 Coenzyme_A + Fatty acid Iso C171 + 5 H2O + 11 NADP+ in the cytoplasm. b ketoacyl synthetase Iso C171 (EC 2.3.1.41), encoded by (fabD [BSU15900] and fabF [BSU11340] and fabG [BSU15910] and fabHB [BSU10170] and fabL [BSU08650] and fabZ [BSU36370]) or (fabD [BSU15900] and fabF [BSU11340] and fabG [BSU15910] and fabHA [BSU11330] and fabI [BSU11720] and ycsD [BSU04030]).

Genes: accA, accD, accB, accC, birA, yhfT, lcfB, ldeI, lcfA, fabD, fabF, fabG, fabHA, fabI, ycsD, fabHB, fabL, fabZ

Subsystem: Fatty acid synthesis